One subsystem of Prevotella_bergensis_DSM_17361_SEED_model (Waschina/gapseqEval), a genome-scale metabolic model of Hallella bergensis DSM 17361: 15 reactions and 15 genes.
The model file names no subsystems; reactions are grouped by the subsystem or pathway that their identifiers have in BiGG, VMH, KEGG or MetaCyc, so a group may be only a fragment of its pathway.

1. ATP:L-arabinose 1-phosphotransferase, EC 2.7.1.46
   ATP + L-Arabinose ⇌ ADP + H+ + beta-L-Arabinose 1-phosphate  (cytosol_0)
   Genes: fig|585502.3.peg.1262

2. CDP-3,6-dideoxy-D-glucose 2-epimerase, EC 5.1.3.10
   CDPparatose ⇌ CDPtyvelose  (cytosol_0)
   Genes: fig|585502.3.peg.1540 or fig|585502.3.peg.1539

3. UDP glucose 4 6 hydro lyase UDP 4 dehydro 6 deoxy D glucose forming, EC 4.2.1.76
   UDP-glucose ⇌ H2O + UDP-4-oxo-6-deoxy-D-glucose  (cytosol_0)
   Genes: fig|585502.3.peg.964

4. UDP-N-acetylmuramate:NADP+ oxidoreductase, EC 1.1.1.158, 1.3.1.98
   NADP + UDP-MurNAc ⇌ NADPH + H+ + UDP-N-acetylglucosamine enolpyruvate  (cytosol_0)
   Genes: fig|585502.3.peg.1635

5. Phosphoenolpyruvate UDP N acetyl D glucosamine 1 carboxyvinyl transferase, EC 2.5.1.7
   UDP-N-acetylglucosamine + Phosphoenolpyruvate ⇌ Phosphate + UDP-N-acetylglucosamine enolpyruvate  (cytosol_0)
   Genes: fig|585502.3.peg.1768

6. ATP:D-galacturonate 1-phosphotransferase, EC 2.7.1.44
   ATP + D-Galacturonate ⇌ ADP + H+ + D-Galacturonate 1-phosphate  (cytosol_0)
   Genes: fig|585502.3.peg.1484

7. N acetyl D glucosamine 2 epimerase, EC 2.7.1.59, 5.1.3.8
   N-Acetyl-D-glucosamine ⇌ N-Acetyl-D-mannosamine  (cytosol_0)
   Genes: fig|585502.3.peg.2478

8. D-Glucosamine 1-phosphate 1,6-phosphomutase, EC 5.4.2.10
   D-Glucosamine1-phosphate ⇌ D-Glucosamine phosphate  (cytosol_0)
   Genes: fig|585502.3.peg.2360

9. D glucosamine 6 phosphate aminohydrolase ketol isomerizing, EC 3.5.99.6
   H2O + D-Glucosamine phosphate → NH3 + D-fructose-6-phosphate  (cytosol_0)
   Genes: fig|585502.3.peg.1076 or fig|585502.3.peg.1177 or fig|585502.3.peg.1178

10. UDP-N-acetyl-D-glucosaminuronate 4-epimerase, EC 5.1.3.-
   UDP-N-acetyl-D-glucosaminouronate ⇌ UDP-N-acetyl-D-galactosaminuronic acid  (cytosol_0)
   Genes: fig|585502.3.peg.1601

11. Acetyl-CoA:D-glucosamine-1-phosphate N-acetyltransferase, EC 2.3.1.157
   Acetyl-CoA + D-Glucosamine1-phosphate → H+ + CoA + N-Acetyl-D-glucosamine1-phosphate  (cytosol_0)
   Genes: unknown gene

12. UTP:N-acetyl-alpha-D-glucosamine-1-phosphate uridylyltransferase, EC 2.7.7.23
   N-Acetyl-D-glucosamine1-phosphate + UTP → UDP-N-acetylglucosamine + PPi  (cytosol_0)
   Genes: unknown gene

13. UDP-N-acetyl-D-glucosamine 2-epimerase, EC 3.2.1.183, 5.1.3.14
   H2O + UDP-N-acetylglucosamine → UDP + N-Acetyl-D-mannosamine  (cytosol_0)
   Genes: fig|585502.3.peg.1539 or fig|585502.3.peg.1540

14. UDP-N-acetyl-D-glucosamine 4-epimerase, EC 5.1.3.2, 5.1.3.7
   UDP-N-acetylglucosamine ⇌ UDP-N-acetyl-D-galactosamine  (cytosol_0)
   Genes: fig|585502.3.peg.799 or fig|585502.3.peg.1494

15. UDP-N-acetyl-D-glucosamine 2-epimerase, EC 5.1.3.14
   UDP-N-acetylglucosamine ⇌ UDP-N-acetyl-D-mannosamine  (cytosol_0)
   Genes: fig|585502.3.peg.1539 or fig|585502.3.peg.1540

Subsystem: Amino sugar and nucleotide sugar metabolism